MetaCyc:tetrahydrofolate biosynthesis II in an organism or community that the file does not name
Subsystem of Model Exported from COBRA Toolbox (emilpaulitz/PCM), a genome-scale metabolic model of an organism or community that the file does not name. It holds 5 reactions and 11 genes.

1. 7,8-dihydroneopterin 3'-triphosphate diphosphohydrolase (R04638), EC 3.6.1.67
   H2O, water + 7,8-Dihydroneopterin 3'-triphosphate -> Diphosphate, Pyrophosphate + 3 H+, proton + Dihydroneopterin phosphate  (chloroplast)
   Genes: Potri.008G114300 or Potri.008G114400 or Potri.010G131700
   Note: Evidence and GPR from Uniprot or BRENDA

2. chorismate:L-glutamine aminotransferase; 2.6.1.85 (R01716)
   Glutamine + H+, proton + Chorismate -> Glutamate + 4-Amino-4-deoxychorismate  (chloroplast)
   KEGG R01716

3. 4-amino-4-deoxychorismate pyruvate-lyase; 4.1.3.38 (R05553)
   4-Amino-4-deoxychorismate -> Pyruvate + H+, proton + 4-Aminobenzoate; p-ABA  (chloroplast)
   Genes: (At1g24807 and At2g29690 and At3g55870 and lcl_JAFBII010000018.1_prot_KAH7656600.1_1318) or (At1g24909 and At2g29690 and At3g55870 and lcl_JAFBII010000018.1_prot_KAH7656600.1_1318) or (At1g25220 and At2g29690 and At3g55870 and lcl_JAFBII010000018.1_prot_KAH7656600.1_1318) or (At1g24807 and At2g29690 and At5g05730 and lcl_JAFBII010000018.1_prot_KAH7656600.1_1318) or (At1g24909 and At2g29690 and At5g05730 and lcl_JAFBII010000018.1_prot_KAH7656600.1_1318) or (At1g25220 and At2g29690 and At5g05730 and lcl_JAFBII010000018.1_prot_KAH7656600.1_1318)
   KEGG R05553

4. (7,8-dihydropterin-6-yl)methyl diphosphate:4-aminobenzoate 2-amino-4-hydroxy-7,8-dihydropteridine-6-methenyltransferase (R03067), EC 2.5.1.15
   4-Aminobenzoate; p-ABA + 6-Hydroxymethyl-7,8-dihydropterin diphosphate -> Diphosphate, Pyrophosphate + 3 H+, proton + Dihydropteroate  (chloroplast)
   Note: Evidence and GPR from Uniprot or BRENDA

5. 7,8-dihydroneopterin glycolaldehyde-lyase [6-(hydroxymethyl)-7,8-dihydropterin-forming] (R03504), EC 4.1.2.25
   7,8-Dihydroneopterin -> 6-(Hydroxymethyl)-7,8-dihydropterin + Glycolaldehyde  (chloroplast)
   Genes: Potri.016G067200
   Note: Evidence and GPR from Uniprot or BRENDA

Genes: At1g24807, At2g29690, At3g55870, lcl_JAFBII010000018.1_prot_KAH7656600.1_1318, At1g24909, At1g25220, At5g05730, Potri.008G114300, Potri.008G114400, Potri.010G131700, Potri.016G067200